Terpenoid backbone biosynthesis in Lactobacillus paracasei UCD174
Subsystem of AGORA2 Lactobacillus paracasei UCD174, a genome-scale metabolic model of Lactobacillus paracasei UCD174, version 2.01. It holds 7 reactions and 7 genes.
Reactions are grouped by the subsystem they have in other AGORA2 strains.

1. 4-(cytidine 5-diphospho)-2-C-methyl-D-erythritol kinase, EC 2.7.1.148
   4-(cytidine 5-diphospho)-2-C-methyl-D-erythritol + ATP → 2-phospho-4-(cytidine 5-diphospho)-2-C-methyl-D-erythritol + ADP + H+  (cytoplasm)
   Genes: LCAUCD174_RS01525
   MetaNetX MNXR1102

2. geranylgeranyltranstransferase, EC 2.5.1.81
   2-trans,6-trans,10-trans-geranylgeranyl diphosphate(3-) + Isopentenyl diphosphate → all-trans-Pentaprenyl diphosphate + Diphosphate  (cytoplasm)
   Genes: LCAUCD174_RS02745 or LCAUCD174_RS03435 or LCAUCD174_RS02750
   MetaNetX MNXR71442

3. trans-pentaprenyltranstransferase, EC 2.5.1.90
   Isopentenyl diphosphate + all-trans-Pentaprenyl diphosphate → all-trans-Hexaprenyl diphosphate + Diphosphate  (cytoplasm)
   Genes: LCAUCD174_RS03435 or LCAUCD174_RS02745 or LCAUCD174_RS02750
   MetaNetX MNXR74519

4. trans-hexaprenyltranstransferase, EC 2.5.1.30
   all-trans-Hexaprenyl diphosphate + Isopentenyl diphosphate → all-trans-Heptaprenyl diphosphate + Diphosphate  (cytoplasm)
   Genes: LCAUCD174_RS02750 and (LCAUCD174_RS03435 or LCAUCD174_RS02745)
   MetaNetX MNXR69238

5. all-trans-Heptaprenyltransferase, EC 2.5.1.90
   all-trans-Heptaprenyl diphosphate + Isopentenyl diphosphate → all-trans-Octaprenyl diphosphate + Diphosphate  (cytoplasm)
   MetaNetX MNXR74518

6. dimethylallyl-diphosphate:leachianone-G 2-dimethylallyltransferase
   Dimethylallyl diphosphate + Leachianone G ⇌ Diphosphate + Sophoraflavanone G  (cytoplasm)
   Genes: LCAUCD174_RS06110

7. S-prenyl-L-cysteine:oxygen oxidoreductase
   H2O + O2 + Prenyl-L-cysteine → L-cysteine + Hydrogen peroxide + Prenal  (cytoplasm)
   Genes: WP_003570301.1 or WP_003594300.1